ethanolamine utilization in an organism or community that the file does not name
Subsystem of filtered-Reactions.tbl (DriesClose/Validation-PaRMMoSaHN), a genome-scale metabolic model of an organism or community that the file does not name. It holds 19 reactions and 8 genes.

1. acetyl-CoA:phosphate acetyltransferase, EC 2.3.1.8
   Phosphate + Acetyl-CoA ⇌ CoA + Acetylphosphate  (cytosol)
   Genes: KDHFCO_04030

2. ATP:acetate phosphotransferase, EC 2.7.2.1
   ATP + Acetate ⇌ ADP + Acetylphosphate  (cytosol)
   Genes: KDHFCO_11885 or KDHFCO_11890

3. Ethanol:NAD+ oxidoreductase, EC 1.1.1.1
   NAD + Ethanol ⇌ H+ + NADH + Acetaldehyde  (cytosol)
   Genes: KDHFCO_12640

4. Glycerol:NAD+ oxidoreductase, EC 1.1.1.1
   NAD + Glycerol ⇌ H+ + NADH + D-Glyceraldehyde  (cytosol)
   Genes: KDHFCO_01455 or KDHFCO_01865 or KDHFCO_06540 or KDHFCO_10675 or KDHFCO_12640

5. Retinol:NAD+ oxidoreductase, EC 1.1.1.1
   NAD + Retinol ⇌ H+ + NADH + Retinal  (cytosol)
   Genes: KDHFCO_12640

6. Propane-1,3-diol:NAD+ 1-oxidoreductase, EC 1.1.1.1
   H+ + NADH + Propanal ⇌ NAD + Optal  (cytosol)
   Genes: KDHFCO_12640

7. Phenylethylalcohol:NAD+ oxidoreductase, EC 1.1.1.1
   NAD + 2-phenylethanol ⇌ H+ + NADH + alpha-Tolualdehyde  (cytosol)
   Genes: KDHFCO_12640

8. 4-Hydroxyphenylethanol:NAD+ oxidoreductase, EC 1.1.1.1
   NAD + Tyrosol ⇌ H+ + NADH + 4-Hydroxyphenylacetaldehyde  (cytosol)
   Genes: KDHFCO_12640

9. rxn03282, EC 1.1.1.1
   NAD + 5beta-Cholestane-3alpha,7alpha,26-triol ⇌ H+ + NADH + 3alpha,7alpha-Dihydroxy-5beta-cholestan-26-al  (cytosol)
   Genes: KDHFCO_12640

10. 3,4-Dihydroxyphenylethyleneglycol:NAD+ oxidoreductase, EC 1.1.1.1
   NAD + 3,4-Dihydroxyphenylethyleneglycol ⇌ H+ + NADH + 3,4-Dihydroxymandelaldehyde  (cytosol)
   Genes: KDHFCO_12640

11. 3-Methylbutanol:NAD(P) oxidoreductase, EC 1.1.1.1
   NAD + Isoamyl alcohol ⇌ H+ + NADH + 3-Methylbutanal  (cytosol)
   Genes: KDHFCO_12640

12. 1-hydroxymethylnaphthalene:NAD+ oxidoreductase, EC 1.1.1.1
   NAD + 1-Naphthalenemethanol ⇌ H+ + NADH + 1-Naphthaldehyde  (cytosol)
   Genes: KDHFCO_12640

13. (2-naphthyl)methanol:NAD+ oxidoreductase, EC 1.1.1.1
   NAD + (2-Naphthyl)methanol ⇌ H+ + NADH + 2-Naphthaldehyde  (cytosol)
   Genes: KDHFCO_12640

14. Trichloroethanol:NAD+ oxidoreductase, EC 1.1.1.1
   H+ + NADH + Chloral hydrate → H2O + NAD + Trichloroethanol  (cytosol)
   Genes: KDHFCO_12640

15. alcophosphamide:NAD+ oxidoreductase, EC 1.1.1.1
   H+ + NADH + Aldophosphamide ⇌ NAD + Alcophosphamide  (cytosol)
   Genes: KDHFCO_12640

16. 2-phenyl-1,3-propanediol monocarbamate:NAD+ oxidoreductase, EC 1.1.1.1
   NAD + 2-Phenyl-1,3-propanediol monocarbamate ⇌ H+ + NADH + 3-Carbamoyl-2-phenylpropionaldehyde  (cytosol)
   Genes: KDHFCO_12640

17. 4-hydroxy-5-phenyltetrahydro-1,3-oxazin-2-one:NAD+ oxidoreductase, EC 1.1.1.1
   NAD + 4-Hydroxy-5-phenyltetrahydro-1,3-oxazin-2-one ⇌ H+ + NADH + 5-Phenyl-1,3-oxazinane-2,4-dione  (cytosol)
   Genes: KDHFCO_12640

18. trans-3-Chloro-2-propene-1-ol:NAD+ oxidoreductase, EC 1.1.1.1
   NAD + trans-3-Chloro-2-propene-1-ol ⇌ H+ + NADH + 3-Chloroallyl aldehyde  (cytosol)
   Genes: KDHFCO_12640

19. cis-3-Chloro-2-propene-1-ol:NAD+ oxidoreductase, EC 1.1.1.1
   NAD + cis-3-Chloro-2-propene-1-ol ⇌ H+ + NADH + cis-3-Chloroallyl aldehyde  (cytosol)
   Genes: KDHFCO_12640

Genes: KDHFCO_04030, KDHFCO_11885, KDHFCO_11890, KDHFCO_12640, KDHFCO_01455, KDHFCO_01865, KDHFCO_06540, KDHFCO_10675